2676753.3 (emmamglass/bacterialvaginosis_interactions): Taurine and hypotaurine metabolism
Organism: Bifidobacteriaceae bacterium NR043
3 reactions and 2 genes.
The model file names no subsystems; reactions are grouped by the subsystem or pathway that their identifiers have in BiGG, VMH, KEGG or MetaCyc, so a group may be only a fragment of its pathway.
Gene identifiers with a prefix, such as gva:HMPREF0424_0624, appear to be sequence matches in KEGG and can belong to other species.

reaction | equation | compartment | EC | gene rule | PMID
Acetyl-Coa:Phosphate Acetyltransferase | Phosphate + Acetyl-CoA <=> Acetylphosphate + CoA | cytosol | 2.3.1.8 | gva:HMPREF0424_0624 | -
Acetate Kinase (Ec:2.7.2.1) | ATP + Acetate <=> ADP + Acetylphosphate | cytosol | 2.7.2.1, 2.7.2.15 | gva:HMPREF0424_0623 | -
Cysteamine:oxygen oxidoreductase | Cysteamine + O2 <=> H+ + Hypotaurine | cytosol | 1.13.11.19 | - | -